Citric acid cycle in Actinomyces oris K20
Subsystem of AGORA 1.03 Actinomyces oris K20, a genome-scale metabolic model of Actinomyces oris K20. It holds 19 reactions and 14 genes.

1. ATP-Citrate Lyase, EC 2.3.3.8, 4.1.3.6
   ATP + Citrate + CoA => Acetyl-CoA + ADP + Oxaloacetate + phosphate  (cytosol)
   Genes: g.27961.CDS.1378

2. Oxaloacetate synthase, reversible
   Citrate + CoA + H+ <=> Acetyl-CoA + H2O + Oxaloacetate  (cytosol)
   Genes: g.27961.CDS.364 or g.27961.CDS.1411

3. Malate Dehydrogenase, EC 1.1.1.299, 1.1.1.37
   (S)-malate(2-) + NAD+ <=> H+ + NADH + Oxaloacetate  (cytosol)
   Genes: g.27961.CDS.543 or g.27961.CDS.543

4. ITP oxaloacetate carboxy lyase adding ITP phosphoenolpyruvate forming, irreversible
   ITP(3-) + Oxaloacetate => CO2 + IDP(3-) + Phosphoenolpyruvate  (cytosol)
   Genes: g.27961.CDS.2096

5. phosphoenolpyruvate carboxykinase
   ATP + Oxaloacetate <=> ADP + CO2 + Phosphoenolpyruvate  (cytosol)

6. Aconitase, EC 4.2.1.3
   Citrate <=> Isocitrate  (cytosol)
   Genes: unknown gene and g.27961.CDS.1844 and unknown genes

7. aconitase (half-reaction B, Isocitrate hydro-lyase), EC 4.2.1.3
   cis-Aconitate + H2O <=> Isocitrate  (cytosol)
   Genes: g.27961.CDS.1844 and unknown gene

8. aconitase (half-reaction A, Citrate hydro-lyase), EC 4.2.1.3
   Citrate <=> cis-Aconitate + H2O  (cytosol)
   Genes: g.27961.CDS.1844 and unknown gene

9. succinate dehyrdogenase
   FADH2 + Ubiquinone-8 <=> FAD + Ubiquinol-8  (cytosol)
   Genes: (g.27961.CDS.1008 or g.27961.CDS.266) and (g.27961.CDS.291 or g.27961.CDS.1556)

10. 3-Carboxy-1-hydroxypropyl-ThPP:lipoamide
   3-Carboxy-1-hydroxypropyl-ThPP + lipoamide <=> S-Succinyldihydrolipoamide + Thiamine diphosphate  (cytosol)
   Genes: g.27961.CDS.236

11. 2-oxoglutarate dehydrogenase
   2-Oxoglutarate + H+ + Thiamine diphosphate => 3-Carboxy-1-hydroxypropyl-ThPP + CO2  (cytosol)
   Genes: g.27961.CDS.236

12. fumarate reductase
   Fumarate + Menaquinol 8 => Menaquinone 8 + Succinate  (cytosol)
   Genes: (g.27961.CDS.266 or g.27961.CDS.1008) or ((g.27961.CDS.266 or g.27961.CDS.1008) and (g.27961.CDS.1556 or g.27961.CDS.291))

13. succinate dehydrogenase, EC 1.3.5.1
   FAD + Succinate <=> FADH2 + Fumarate  (cytosol)
   Genes: (g.27961.CDS.1008 or g.27961.CDS.266) and (g.27961.CDS.1556 or g.27961.CDS.291) and unknown gene

14. fumarate reductase, EC 1.3.99.1
   2-Demethylmenaquinol 8 + Fumarate => 2-Demethylmenaquinone 8 + Succinate  (cytosol)
   Genes: (g.27961.CDS.1008 or g.27961.CDS.266) or ((g.27961.CDS.266 or g.27961.CDS.1008) and (g.27961.CDS.1556 or g.27961.CDS.291))

15. succinate dehydrogenase (irreversible)
   Ubiquinone-8 + Succinate => Fumarate + Ubiquinol-8  (cytosol)
   Genes: (g.27961.CDS.1008 or g.27961.CDS.266) or ((g.27961.CDS.1556 or g.27961.CDS.291) and (g.27961.CDS.266 or g.27961.CDS.1008))

16. fumarate reductase
   Fumarate + Ubiquinol-8 => Ubiquinone-8 + Succinate  (cytosol)

17. succinyl-CoA synthetase (ADP-forming), EC 6.2.1.5
   ATP + CoA + Succinate <=> ADP + phosphate + Succinyl-CoA  (cytosol)
   Genes: g.27961.CDS.678 and g.27961.CDS.964

18. succinyl-CoA:enzyme N6-(dihydrolipoyl)lysine S-succinyltransferase, irreversible
   dihydrolipoamide + Succinyl-CoA => S-Succinyldihydrolipoamide + CoA  (cytosol)
   Genes: g.27961.CDS.236

19. Fumarase, EC 4.2.1.2
   Fumarate + H2O <=> (S)-malate(2-)  (cytosol)
   Genes: g.27961.CDS.1841